Gut microbiome atlas model msp_0265: Glycine, serine and threonine metabolism
Organism: Faecalibacterium prausnitzii 7 (metagenomic species pangenome msp_0265)
16 reactions.
The model file names no subsystems; reactions are grouped by the subsystem or pathway that their identifiers have in BiGG, VMH, KEGG or MetaCyc, so a group may be only a fragment of its pathway.

- ATP + L-Aspartate + H+ <=> ADP + 4-Phospho-L-aspartate in the cytosol. ATP:L-aspartate 4-phosphotransferase (EC 2.7.2.4), no gene assigned.
- NADP + Phosphate + L-Aspartate4-semialdehyde <=> NADPH + 4-Phospho-L-aspartate in the cytosol. L-Aspartate-4-semialdehyde:NADP+ oxidoreductase (phosphorylating) (EC 1.2.1.11), no gene assigned.
- H2O + O2 + Sarcosine => H2O2 + Glycine + Formaldehyde in the cytosol. Sarcosine:oxygen oxidoreductase (demethylating) (EC 1.5.3.1), no gene assigned.
- Glycine + Acetaldehyde => L-Threonine in the cytosol. L-Threonine acetaldehyde-lyase (EC 4.1.2.5), no gene assigned.
- L-Threonine => NH3 + 2-Oxobutyrate in the cytosol. L-threonine ammonia-lyase (EC 4.3.1.19), no gene assigned.
- H2O + Cystathionine <=> NH3 + L-Cysteine + 2-Oxobutyrate in the cytosol. L-Cystathionine Lysteine-lyase (deaminating) (EC 4.4.1.1), no gene assigned.
- H2O + Glycine + 5-10-Methylenetetrahydrofolate <=> L-Serine + Tetrahydrofolate in the cytosol. 5,10-Methylenetetrahydrofolate:glycine hydroxymethyltransferase (EC 2.1.2.1), no gene assigned.
- L-Serine => NH3 + Pyruvate in the cytosol. L-serine ammonia-lyase (EC 4.2.1.13, 4.3.1.15, 4.3.1.17, 4.3.1.19), no gene assigned.
- L-Serine + Indoleglycerol phosphate => H2O + L-Tryptophan + Glyceraldehyde3-phosphate in the cytosol. L-Serine hydro-lyase (adding indoleglycerol-phosphate) (EC 4.2.1.20), no gene assigned.
- ATP + L-Homoserine => ADP + O-Phospho-L-homoserine in the cytosol. ATP:L-homoserine O-phosphotransferase (EC 2.7.1.39), no gene assigned.
- H2O + O-Phospho-L-homoserine => Phosphate + H+ + L-Threonine in the cytosol. O-Phospho-L-homoserine phospho-lyase (adding water) (EC 4.2.3.1, 4.2.99.2), no gene assigned.
- L-Allothreonine => Glycine + Acetaldehyde in the cytosol. L-Allothreonine acetaldehyde-lyase (EC 4.1.2.5), no gene assigned.
- NADH + H+ + 3-Phosphonooxypyruvate => NAD + 3-Phosphoglycerate in the cytosol. 3-Phospho-D-glycerate:NAD+ 2-oxidoreductase (EC 1.1.1.95), no gene assigned.
- 2-Oxoglutarate + phosphoserine <=> L-Glutamate + 3-Phosphonooxypyruvate in the cytosol. 3-Phosphoserine:2-oxoglutarate aminotransferase (EC 2.6.1.52), no gene assigned.
- L-Glutamate + L-Aspartate4-semialdehyde <=> 2-Oxoglutarate + L-2,4-Diaminobutyrate in the cytosol. L-2,4-diaminobutyrate:2-oxoglutarate 4-aminotransferase (EC 2.6.1.76), no gene assigned.
- H+ + L-2,4-Diaminobutyrate => CO2 + 1,3-Propanediamine in the cytosol. L-2,4-diaminobutanoate carboxy-lyase (EC 4.1.1.86), no gene assigned.